A KEGG organism pathway
Organism: Mycobacterium cookii (Prokaryotes > Bacteria > Actinomycetota > Mycobacterium) (part 3 of 3)
Derived from the reference map by orthology, which does not show that the pathway is active here.

Further reactions
  (4R,7R)-4-Isopropenyl-7-methyl-2-oxo-oxepanone <=> (3R)-6-Hydroxy-3-isopropenyl-heptanoate. (4R,7R)-4-Isopropenyl-7-methyl-2-oxo-oxepanone + H2O <=> (3R)-6-Hydroxy-3-isopropenyl-heptanoate (R06390, EC 3.1.1.83). Catalysed by epsilon-lactone hydrolase: MCOO_01360.
  Cyclohexanone <=> epsilon-Caprolactone. Cyclohexanone + Oxygen + NADPH + H+ <=> epsilon-Caprolactone + NADP+ + H2O (R02231, EC 1.14.13.22). Catalysed by cyclohexanone monooxygenase: MCOO_20200, MCOO_33860.
  epsilon-Caprolactone <=> 6-Hydroxyhexanoic acid. epsilon-Caprolactone + H2O <=> 6-Hydroxyhexanoic acid (R03751, EC 3.1.1.17, 3.1.1.83). Catalysed by gluconolactonase: MCOO_38600; epsilon-lactone hydrolase: MCOO_01360.
  N-Succinyl-LL-2,6-diaminoheptanedioate <=> LL-2,6-Diaminoheptanedioate. N-Succinyl-LL-2,6-diaminoheptanedioate + H2O <=> Succinate + LL-2,6-Diaminoheptanedioate (R02734, EC 3.5.1.18). Catalysed by succinyl-diaminopimelate desuccinylase: dapE (MCOO_18780).
  LL-2,6-Diaminoheptanedioate <=> meso-2,6-Diaminoheptanedioate (R02735, EC 5.1.1.7). Catalysed by diaminopimelate epimerase: dapF (MCOO_02210).
  meso-2,6-Diaminoheptanedioate <=> L-Lysine. meso-2,6-Diaminoheptanedioate <=> L-Lysine + CO2 (R00451, EC 4.1.1.20). Catalysed by diaminopimelate decarboxylase: lysA_1 (MCOO_17480), lysA_2 (MCOO_21140).
  L-Fuculose 1-phosphate <=> (S)-Lactaldehyde + Glycerone phosphate. L-Fuculose 1-phosphate <=> Glycerone phosphate + (S)-Lactaldehyde (R02262, EC 4.1.2.17). Catalysed by L-fuculose-phosphate aldolase: fucA (MCOO_42210).
  2-Hydroxycyclohexan-1-one <=> 1-Oxa-2-oxo-3-hydroxycycloheptane. NADPH + 2-Hydroxycyclohexan-1-one + H+ + Oxygen <=> NADP+ + 1-Oxa-2-oxo-3-hydroxycycloheptane + H2O (R06622, EC 1.14.13.22). Catalysed by cyclohexanone monooxygenase: MCOO_20200, MCOO_33860.
  2-Carboxy-2,5-dihydro-5-oxofuran-2-acetate <=> 2-Oxo-2,3-dihydrofuran-5-acetate. 2-Carboxy-2,5-dihydro-5-oxofuran-2-acetate <=> 2-Oxo-2,3-dihydrofuran-5-acetate + CO2 (R03470, EC 4.1.1.44). Catalysed by 4-carboxymuconolactone decarboxylase: MCOO_01710, pcaC_1 (MCOO_03050), MCOO_16510, MCOO_24320, pcaC_3 (MCOO_25660), MCOO_32160, MCOO_33430.
  D-Allose 6-phosphate <=> D-Allulose 6-phosphate (R09030, EC 5.3.1.6). Catalysed by ribose 5-phosphate isomerase B: rpiB.
  3-Hydroxy-3-(4-methylpent-3-en-1-yl)glutaryl-CoA <=> 7-Methyl-3-oxo-6-octenoyl-CoA. 3-Hydroxy-3-(4-methylpent-3-en-1-yl)glutaryl-CoA <=> 7-Methyl-3-oxo-6-octenoyl-CoA + Acetate (R08090, EC 4.1.3.4). Catalysed by hydroxymethylglutaryl-CoA lyase: yngG (MCOO_07960), MCOO_46500.
  7-Methyl-3-oxo-6-octenoyl-CoA <=> 5-Methylhex-4-enoyl-CoA + Acetyl-CoA. 7-Methyl-3-oxo-6-octenoyl-CoA + CoA <=> 5-Methylhex-4-enoyl-CoA + Acetyl-CoA (R08091, EC 2.3.1.16). Catalysed by acetyl-CoA acyltransferase: MCOO_01310, fadA, MCOO_16590, MCOO_19840, MCOO_24260, ltp1.
  (2E)-5-Methylhexa-2,4-dienoyl-CoA <=> 3-Hydroxy-5-methylhex-4-enoyl-CoA. (2E)-5-Methylhexa-2,4-dienoyl-CoA + H2O <=> 3-Hydroxy-5-methylhex-4-enoyl-CoA (R08093, EC 4.2.1.17). Catalysed by enoyl-CoA hydratase: echA12_1, echA14, echA8, echA17; 3-hydroxyacyl-CoA dehydrogenase / enoyl-CoA hydratase / 3-hydroxybutyryl-CoA epimerase: MCOO_23660.
  3-Hydroxy-5-methylhex-4-enoyl-CoA <=> 5-Methyl-3-oxo-4-hexenoyl-CoA. 3-Hydroxy-5-methylhex-4-enoyl-CoA + NAD+ <=> 5-Methyl-3-oxo-4-hexenoyl-CoA + NADH + H+ (R08094, EC 1.1.1.35). Catalysed by 3-hydroxyacyl-CoA dehydrogenase / enoyl-CoA hydratase / 3-hydroxybutyryl-CoA epimerase: MCOO_23660.
  5-Methyl-3-oxo-4-hexenoyl-CoA <=> 3-Methylcrotonyl-CoA. 5-Methyl-3-oxo-4-hexenoyl-CoA + CoA <=> 3-Methylcrotonyl-CoA + Acetyl-CoA (R08095, EC 2.3.1.16). Catalysed by acetyl-CoA acyltransferase: MCOO_01310, fadA, MCOO_16590, MCOO_19840, MCOO_24260, ltp1.
  4-Hydroxyphenylglyoxylate <=> 4-Hydroxybenzaldehyde. 4-Hydroxyphenylglyoxylate <=> 4-Hydroxybenzaldehyde + CO2 (R02672, EC 4.1.1.7). Catalysed by benzoylformate decarboxylase: MCOO_44120.
  O-Phospho-L-serine <=> 3-Phosphonooxypyruvate. O-Phospho-L-serine + 2-Oxoglutarate <=> 3-Phosphonooxypyruvate + L-Glutamate (R04173, EC 2.6.1.52). Catalysed by phosphoserine aminotransferase: serC (MCOO_23370).
  2,3,4,5-Tetrahydrodipicolinate <=> (2S,4S)-4-Hydroxy-2,3,4,5-tetrahydrodipicolinate. 2,3,4,5-Tetrahydrodipicolinate + NAD+ + H2O <=> (2S,4S)-4-Hydroxy-2,3,4,5-tetrahydrodipicolinate + NADH + H+ (R04198, EC 1.17.1.8). Catalysed by 4-hydroxy-tetrahydrodipicolinate reductase: dapB_1 (MCOO_01520), dapB_8 (MCOO_32630).
  2,3,4,5-Tetrahydrodipicolinate <=> (2S,4S)-4-Hydroxy-2,3,4,5-tetrahydrodipicolinate. 2,3,4,5-Tetrahydrodipicolinate + NADP+ + H2O <=> (2S,4S)-4-Hydroxy-2,3,4,5-tetrahydrodipicolinate + NADPH + H+ (R04199, EC 1.17.1.8). Catalysed by 4-hydroxy-tetrahydrodipicolinate reductase: dapB_1, dapB_8.
  Protoanemonin <=> cis-Acetylacrylate. Protoanemonin + H2O <=> cis-Acetylacrylate (R05510, EC 3.1.1.45). Catalysed by carboxymethylenebutenolidase: MCOO_01790, MCOO_09620, MCOO_10980.
  2,3,4,5-Tetrahydrodipicolinate <=> N-Succinyl-2-L-amino-6-oxoheptanedioate. Succinyl-CoA + 2,3,4,5-Tetrahydrodipicolinate + H2O <=> CoA + N-Succinyl-2-L-amino-6-oxoheptanedioate (R04365, EC 2.3.1.117). Catalysed by 2,3,4,5-tetrahydropyridine-2,6-dicarboxylate N-succinyltransferase: dapD (MCOO_18790).
  N-Succinyl-LL-2,6-diaminoheptanedioate <=> N-Succinyl-2-L-amino-6-oxoheptanedioate. N-Succinyl-LL-2,6-diaminoheptanedioate + 2-Oxoglutarate <=> N-Succinyl-2-L-amino-6-oxoheptanedioate + L-Glutamate (R04475, EC 2.6.1.17). Catalysed by acetylornithine/N-succinyldiaminopimelate aminotransferase: argD (MCOO_06820); N-succinyldiaminopimelate aminotransferase: MCOO_23680.
  cis-4-Carboxymethylenebut-2-en-4-olide <=> 2-Maleylacetate. cis-4-Carboxymethylenebut-2-en-4-olide + H2O <=> 2-Maleylacetate (R03893, EC 3.1.1.45). Catalysed by carboxymethylenebutenolidase: MCOO_01790, MCOO_09620, MCOO_10980.
  Parathion <=> Paraoxon. Parathion + [Reduced NADPH---hemoprotein reductase] + Oxygen <=> Paraoxon + [Oxidized NADPH---hemoprotein reductase] + Sulfur + H2O (R05259, EC 1.14.14.1). Catalysed by cytochrome P450 / NADPH-cytochrome P450 reductase: MCOO_15200.
  1,2-Dichloroethane <=> 2-Chloroethanol. 1,2-Dichloroethane + H2O <=> 2-Chloroethanol + Hydrochloric acid (R05284, EC 3.8.1.5). Catalysed by haloalkane dehalogenase: dhmA2 (MCOO_28880), MCOO_29190.
  Chloroacetaldehyde <=> Chloroacetic acid. Chloroacetaldehyde + NAD+ + H2O <=> Chloroacetic acid + NADH + H+ (R05286, EC 1.2.1.3). Catalysed by aldehyde dehydrogenase (NAD+): MCOO_07400, MCOO_15890, MCOO_16910, aldA_1, aldA_2, MCOO_33510, MCOO_33900, MCOO_34510, MCOO_35820.
  Chloroacetic acid <=> Glycolate. Chloroacetic acid + H2O <=> Glycolate + Hydrochloric acid (R05287, EC 3.8.1.2). Catalysed by 2-haloacid dehalogenase: dehII (MCOO_25360).
  trans-1,3-Dichloropropene <=> trans-3-Chloro-2-propene-1-ol. trans-1,3-Dichloropropene + H2O <=> trans-3-Chloro-2-propene-1-ol + Hydrochloric acid (R05367, EC 3.8.1.5). Catalysed by haloalkane dehalogenase: dhmA2, MCOO_29190.
  trans-3-Chloro-2-propene-1-ol <=> trans-3-Chloroallyl aldehyde. trans-3-Chloro-2-propene-1-ol + NAD+ <=> trans-3-Chloroallyl aldehyde + NADH + H+ (R05233, EC 1.1.1.1). Catalysed by S-(hydroxymethyl)glutathione dehydrogenase / alcohol dehydrogenase: MCOO_25760; alcohol dehydrogenase, propanol-preferring: adhA.
  trans-3-Chloroallyl aldehyde <=> trans-3-Chloroacrylic acid. trans-3-Chloroallyl aldehyde + H2O <=> trans-3-Chloroacrylic acid + 2 H+ (R05237, EC 1.2.1.3). Catalysed by aldehyde dehydrogenase (NAD+): MCOO_07400, MCOO_15890, MCOO_16910, aldA_1, aldA_2, MCOO_33510, MCOO_33900, MCOO_34510, MCOO_35820.
  cis-1,3-Dichloropropene <=> cis-3-Chloro-2-propene-1-ol. cis-1,3-Dichloropropene + H2O <=> cis-3-Chloro-2-propene-1-ol + Hydrochloric acid (R05368, EC 3.8.1.5). Catalysed by haloalkane dehalogenase: dhmA2, MCOO_29190.
  cis-3-Chloro-2-propene-1-ol <=> cis-3-Chloroallyl aldehyde. cis-3-Chloro-2-propene-1-ol + NAD+ <=> cis-3-Chloroallyl aldehyde + NADH + H+ (R05234, EC 1.1.1.1). Catalysed by S-(hydroxymethyl)glutathione dehydrogenase / alcohol dehydrogenase: MCOO_25760; alcohol dehydrogenase, propanol-preferring: adhA.
  cis-3-Chloroallyl aldehyde <=> cis-3-Chloroacrylic acid. cis-3-Chloroallyl aldehyde + H2O <=> cis-3-Chloroacrylic acid + 2 H+ (R05238, EC 1.2.1.3). Catalysed by aldehyde dehydrogenase (NAD+): MCOO_07400, MCOO_15890, MCOO_16910, aldA_1, aldA_2, MCOO_33510, MCOO_33900, MCOO_34510, MCOO_35820.
  1,3,4,6-Tetrachloro-1,4-cyclohexadiene <=> 2,4,5-Trichloro-2,5-cyclohexadiene-1-ol. 1,3,4,6-Tetrachloro-1,4-cyclohexadiene + H2O <=> 2,4,5-Trichloro-2,5-cyclohexadiene-1-ol + Hydrochloric acid (R05369, EC 3.8.1.5). Catalysed by haloalkane dehalogenase: dhmA2, MCOO_29190.
  2,4,5-Trichloro-2,5-cyclohexadiene-1-ol <=> 2,5-Dichloro-2,5-cyclohexadiene-1,4-diol. 2,4,5-Trichloro-2,5-cyclohexadiene-1-ol + H2O <=> 2,5-Dichloro-2,5-cyclohexadiene-1,4-diol + Hydrochloric acid (R05370, EC 3.8.1.5). Catalysed by haloalkane dehalogenase: dhmA2, MCOO_29190.
  2-Hydroxy-6-oxoocta-2,4,7-trienoate <=> 2-Hydroxy-2,4-pentadienoate + Acrylic acid. 2-Hydroxy-6-oxoocta-2,4,7-trienoate + H2O <=> 2-Hydroxy-2,4-pentadienoate + Acrylic acid (R05362, EC 3.7.1.9). Catalysed by 2-hydroxymuconate-semialdehyde hydrolase: MCOO_07730.
  Phenylacetaldehyde <=> Phenylacetic acid. Phenylacetaldehyde + NAD+ + H2O <=> Phenylacetic acid + NADH + H+ (R02536, EC 1.2.1.39). Catalysed by phenylacetaldehyde dehydrogenase: MCOO_12390, MCOO_48290.
  Benzoylacetyl-CoA <=> Benzoyl-CoA. Benzoylacetyl-CoA + CoA <=> Benzoyl-CoA + Acetyl-CoA (R05506, EC 2.3.1.16). Catalysed by acetyl-CoA acyltransferase: MCOO_01310, fadA, MCOO_16590, MCOO_19840, MCOO_24260, ltp1.
  3-(2,3-Dihydroxyphenyl)propanoate <=> 2-Hydroxy-6-oxonona-2,4-diene-1,9-dioate. 3-(2,3-Dihydroxyphenyl)propanoate + Oxygen <=> 2-Hydroxy-6-oxonona-2,4-diene-1,9-dioate (R04376, EC 1.13.11.16). Catalysed by 2,3-dihydroxyphenylpropionate 1,2-dioxygenase: mhpB.
  3-(3-Hydroxyphenyl)propanoic acid <=> 3-(2,3-Dihydroxyphenyl)propanoate. 3-(3-Hydroxyphenyl)propanoic acid + Oxygen + NADH + H+ <=> 3-(2,3-Dihydroxyphenyl)propanoate + H2O + NAD+ (R06786, EC 1.14.13.127). Catalysed by 3-(3-hydroxy-phenyl)propionate hydroxylase: mhpA_1, mhpA_2, mhpA_3, mhpA_4.
  Phenylpropanoate <=> cis-3-(Carboxy-ethyl)-3,5-cyclo-hexadiene-1,2-diol. Phenylpropanoate + Oxygen + NADH + H+ <=> cis-3-(Carboxy-ethyl)-3,5-cyclo-hexadiene-1,2-diol + NAD+ (R06782, EC 1.14.12.19). Catalysed by 3-phenylpropionate/trans-cinnamate dioxygenase ferredoxin reductase component: MCOO_09240.
  cis-2-Chloro-4-carboxymethylenebut-2-en-1,4-olide <=> 2-Chloromaleylacetate. cis-2-Chloro-4-carboxymethylenebut-2-en-1,4-olide + H2O <=> 2-Chloromaleylacetate (R05511, EC 3.1.1.45). Catalysed by carboxymethylenebutenolidase: MCOO_01790, MCOO_09620, MCOO_10980.
  trans-4-Carboxymethylenebut-2-en-4-olide <=> 2-Maleylacetate. trans-4-Carboxymethylenebut-2-en-4-olide + H2O <=> 2-Maleylacetate (R06838, EC 3.1.1.45). Catalysed by carboxymethylenebutenolidase: MCOO_01790, MCOO_09620, MCOO_10980.
  Biuret <=> Urea-1-carboxylate. Biuret + H2O <=> Urea-1-carboxylate + Ammonia (R05563, EC 3.5.1.84). Catalysed by biuret amidohydrolase: MCOO_16470.
  (4S,7R)-4-Isopropenyl-7-methyl-2-oxo-oxepanone <=> (3S)-6-Hydroxy-3-isopropenyl-heptanoate. (4S,7R)-4-Isopropenyl-7-methyl-2-oxo-oxepanone + H2O <=> (3S)-6-Hydroxy-3-isopropenyl-heptanoate (R06392, EC 3.1.1.83). Catalysed by epsilon-lactone hydrolase: MCOO_01360.
  (R)-Limonene <=> Limonene-1,2-epoxide. (R)-Limonene + NADH + Oxygen + H+ <=> Limonene-1,2-epoxide + NAD+ + H2O (R06398, EC 1.14.13.107). Catalysed by limonene 1,2-monooxygenase: MCOO_10060, MCOO_27810.
  Limonene-1,2-epoxide <=> Limonene-1,2-diol. Limonene-1,2-epoxide + H2O <=> Limonene-1,2-diol (R05784, EC 3.3.2.8). Catalysed by limonene-1,2-epoxide hydrolase: MCOO_02070, MCOO_20230.
  2,5-Dichloro-carboxymethylenebut-2-en-4-olide <=> 2,5-Dichloro-4-oxohex-2-enedioate. 2,5-Dichloro-carboxymethylenebut-2-en-4-olide + H2O <=> 2,5-Dichloro-4-oxohex-2-enedioate (R06835, EC 3.1.1.45). Catalysed by carboxymethylenebutenolidase: MCOO_01790, MCOO_09620, MCOO_10980.
  4'-Hydroxyacetophenone <=> 4-Hydroxyphenyl acetate. 4'-Hydroxyacetophenone + NADPH + H+ + Oxygen <=> 4-Hydroxyphenyl acetate + NADP+ + H2O (R06892, EC 1.14.13.84). Catalysed by 4-hydroxyacetophenone monooxygenase: MCOO_43040.
  1-Hydroxymethylnaphthalene <=> 1-Naphthaldehyde. 1-Hydroxymethylnaphthalene + NAD+ <=> 1-Naphthaldehyde + NADH + H+ (R06917, EC 1.1.1.1). Catalysed by S-(hydroxymethyl)glutathione dehydrogenase / alcohol dehydrogenase: MCOO_25760; alcohol dehydrogenase, propanol-preferring: adhA.
  (2-Naphthyl)methanol <=> 2-Naphthaldehyde. (2-Naphthyl)methanol + NAD+ <=> 2-Naphthaldehyde + NADH + H+ (R06927, EC 1.1.1.1). Catalysed by S-(hydroxymethyl)glutathione dehydrogenase / alcohol dehydrogenase: MCOO_25760; alcohol dehydrogenase, propanol-preferring: adhA.
  2-Phenylacetamide <=> Phenylacetic acid. 2-Phenylacetamide + H2O <=> Phenylacetic acid + Ammonia (R02540, EC 3.5.1.4). Catalysed by amidase: amiC, MCOO_01440, amiA2, amiB2.
  Phenylacetonitrile <=> Phenylacetic acid. Phenylacetonitrile + 2 H2O <=> Phenylacetic acid + Ammonia (R07855, EC 3.5.5.1). Catalysed by nitrilase: MCOO_13430.
  alpha-Oxo-benzeneacetic acid <=> Benzaldehyde. alpha-Oxo-benzeneacetic acid <=> Benzaldehyde + CO2 (R01764, EC 4.1.1.7). Catalysed by benzoylformate decarboxylase: MCOO_44120.
  beta-1,2,3,4,5,6-Hexachlorocyclohexane <=> beta-2,3,4,5,6-Pentachlorocyclohexanol. beta-1,2,3,4,5,6-Hexachlorocyclohexane + H2O <=> beta-2,3,4,5,6-Pentachlorocyclohexanol + Hydrochloric acid (R07669, EC 3.8.1.5). Catalysed by haloalkane dehalogenase: dhmA2, MCOO_29190.
  beta-2,3,4,5,6-Pentachlorocyclohexanol <=> beta-2,3,5,6-Tetrachloro-1,4-cyclohexanediol. beta-2,3,4,5,6-Pentachlorocyclohexanol + H2O <=> beta-2,3,5,6-Tetrachloro-1,4-cyclohexanediol + Hydrochloric acid (R07670, EC 3.8.1.5). Catalysed by haloalkane dehalogenase: dhmA2, MCOO_29190.
  Thiobenzamide <=> Thiobenzamide S-oxide. Thiobenzamide + Oxygen + NADPH + H+ <=> Thiobenzamide S-oxide + NADP+ + H2O (R07836, EC 1.14.13.-). Catalysed by monooxygenase: ethA (MCOO_30770), MCOO_38760.
  Thiobenzamide S-oxide <=> Thiobenzamide S,S-dioxide. Thiobenzamide S-oxide + NADPH + H+ + Oxygen <=> Thiobenzamide S,S-dioxide + NADP+ + H2O (R07837, EC 1.14.13.-). Catalysed by monooxygenase: ethA, MCOO_38760.
  Benzonitrile <=> Benzoate. Benzonitrile + 2 H2O <=> Benzoate + Ammonia (R05591, EC 3.5.5.1). Catalysed by nitrilase: MCOO_13430.
  Benzamide <=> Benzoate. Benzamide + H2O <=> Benzoate + Ammonia (R05590, EC 3.5.1.4). Catalysed by amidase: amiC, MCOO_01440, amiA2, amiB2.
  2,4-Diamino-6-nitrotoluene <=> 2,4-Diamino-6-hydroxylaminotoluene (R08034, EC 1.12.99.6). Catalysed by hydrogenase large subunit: MCOO_00980; hydrogenase small subunit: MCOO_00990.
  2,4-Diamino-6-nitrotoluene <=> 4-Acetamido-2-amino-6-nitrotoluene. 2,4-Diamino-6-nitrotoluene + Acetyl-CoA <=> 4-Acetamido-2-amino-6-nitrotoluene + CoA (R08036, EC 2.3.1.5). Catalysed by arylamine N-acetyltransferase: nat (MCOO_27240).
  Links (R)-(+)-Citronellal and Citronellate. (R)-(+)-Citronellal + NAD+ + H2O <=> Citronellate + NADH + H+ (R08087, EC 1.2.1.-). Catalysed by citronellol/citronellal dehydrogenase: MCOO_07670; citronellol/citronellal dehydrogenase: MCOO_33720, MCOO_45150.
  Links (S)-(-)-Citronellal and Citronellate. (S)-(-)-Citronellal + NAD+ + H2O <=> Citronellate + NADH + H+ (R08096, EC 1.2.1.-). Catalysed by citronellol/citronellal dehydrogenase: MCOO_07670; citronellol/citronellal dehydrogenase: MCOO_33720, MCOO_45150.
  5-Fluoromuconolactone <=> 2-Maleylacetate. 5-Fluoromuconolactone + H2O <=> 2-Maleylacetate + Hydrofluoric acid (R08120, EC 3.1.1.45). Catalysed by carboxymethylenebutenolidase: MCOO_01790, MCOO_09620, MCOO_10980.
  4-Fluoromuconolactone <=> 2-Maleylacetate. 4-Fluoromuconolactone + H2O <=> 2-Maleylacetate + Hydrofluoric acid (R08121, EC 3.1.1.45). Catalysed by carboxymethylenebutenolidase: MCOO_01790, MCOO_09620, MCOO_10980.
  L-Fucose <=> L-Fucono-1,5-lactone. L-Fucose + NAD+ <=> L-Fucono-1,5-lactone + NADH + H+ (R08926, EC 1.1.1.122). Catalysed by D-threo-aldose 1-dehydrogenase: MCOO_21310.
  2,3,5-Trichlorodienelactone <=> 2,3,5-Trichloromaleylacetate. 2,3,5-Trichlorodienelactone + H2O <=> 2,3,5-Trichloromaleylacetate (R09136, EC 3.1.1.45). Catalysed by carboxymethylenebutenolidase: MCOO_01790, MCOO_09620, MCOO_10980.
  3-Chloro-2-methyldienelactone <=> 3-Chloro-2-methylmaleylacetate. 3-Chloro-2-methyldienelactone + H2O <=> 3-Chloro-2-methylmaleylacetate (R09220, EC 3.1.1.45). Catalysed by carboxymethylenebutenolidase: MCOO_01790, MCOO_09620, MCOO_10980.
  2-Chloro-5-methyl-cis-dienelactone <=> 2-Chloro-5-methylmaleylacetate. 2-Chloro-5-methyl-cis-dienelactone + H2O <=> 2-Chloro-5-methylmaleylacetate (R09222, EC 3.1.1.45). Catalysed by carboxymethylenebutenolidase: MCOO_01790, MCOO_09620, MCOO_10980.
  (S)-Limonene <=> (4S)-Limonene-1,2-epoxide. (S)-Limonene + NADH + H+ + Oxygen <=> (4S)-Limonene-1,2-epoxide + NAD+ + H2O (R09385, EC 1.14.13.107). Catalysed by limonene 1,2-monooxygenase: MCOO_10060, MCOO_27810.
  (4S)-Limonene-1,2-epoxide <=> (1R,2R,4S)-Limonene-1,2-diol. (4S)-Limonene-1,2-epoxide + H2O <=> (1R,2R,4S)-Limonene-1,2-diol (R09387, EC 3.3.2.8). Catalysed by limonene-1,2-epoxide hydrolase: MCOO_02070, MCOO_20230.
  (S)-Limonene <=> (4S)-Limonene-1,2-epoxide. (S)-Limonene + NADPH + Oxygen + H+ <=> (4S)-Limonene-1,2-epoxide + NADP+ + H2O (R09389, EC 1.14.13.107). Catalysed by limonene 1,2-monooxygenase: MCOO_10060, MCOO_27810.
  (R)-Limonene <=> Limonene-1,2-epoxide. (R)-Limonene + NADPH + Oxygen + H+ <=> Limonene-1,2-epoxide + NADP+ + H2O (R09393, EC 1.14.13.107). Catalysed by limonene 1,2-monooxygenase: MCOO_10060, MCOO_27810.
  Cholesterol <=> Cholest-4-en-3-one. Cholesterol + NAD+ <=> Cholest-4-en-3-one + NADH + H+ (R09920, EC 1.1.1.145, 5.3.3.1). Catalysed by 3beta-hydroxy-Delta5-steroid dehydrogenase / steroid Delta-isomerase: MCOO_20360.
  1-Keto-D-chiro-inositol <=> 2,4,6/3,5-Pentahydroxycyclohexanone (R09952, EC 5.3.99.11). Catalysed by 2-keto-myo-inositol isomerase: MCOO_22950.
  5alpha-Androstane-3,17-dione <=> Androstenedione. 5alpha-Androstane-3,17-dione + Acceptor <=> Androstenedione + Reduced acceptor (R01834, EC 1.3.99.5). Catalysed by 3-oxo-5alpha-steroid 4-dehydrogenase: MCOO_26130.
  5-Androstene-3,17-dione <=> Androstenedione (R09955, EC 5.3.3.1). Catalysed by steroid Delta-isomerase: MCOO_20570, MCOO_25770, MCOO_26700.
  Links beta-Citronellol and (R)-(+)-Citronellal. beta-Citronellol + NAD+ <=> (R)-(+)-Citronellal + NADH + H+ (R10125, EC 1.1.1.-). Catalysed by citronellol/citronellal dehydrogenase: MCOO_07670; citronellol/citronellal dehydrogenase: MCOO_33720, MCOO_45150.
  Links (-)-Citronellol and (S)-(-)-Citronellal. (-)-Citronellol + NAD+ <=> (S)-(-)-Citronellal + NADH + H+ (R10126, EC 1.1.1.-). Catalysed by citronellol/citronellal dehydrogenase: MCOO_07670; citronellol/citronellal dehydrogenase: MCOO_33720, MCOO_45150.
  Methanesulfonic acid <=> Sulfite. Methanesulfonic acid + Reduced FMN + Oxygen <=> FMN + Sulfite + H2O + Formaldehyde (R10206, EC 1.14.14.34, 1.14.14.5). Catalysed by alkanesulfonate monooxygenase: MCOO_31900.
  3,24-Dioxocholest-4-en-26-oyl-CoA <=> 3-Oxochol-4-en-24-oyl-CoA. 3,24-Dioxocholest-4-en-26-oyl-CoA + CoA <=> 3-Oxochol-4-en-24-oyl-CoA + Propanoyl-CoA (R13467, EC 2.3.1.16). Catalysed by acetyl-CoA acyltransferase: MCOO_01310, fadA, MCOO_16590, MCOO_19840, MCOO_24260, ltp1.
  3-Oxochol-4-en-24-oyl-CoA <=> 3-Oxochol-4,22-dien-24-oyl-CoA. 3-Oxochol-4-en-24-oyl-CoA + Acceptor <=> 3-Oxochol-4,22-dien-24-oyl-CoA + Reduced acceptor (R13468, EC 1.3.99.-). Catalysed by 3-oxochol-4-en-24-oyl-CoA dehydrogenase: fadE34 (MCOO_27400).
  3,22-Dioxochol-4-en-24-oyl-CoA <=> 3-Oxopregnene-20-carboxyl-CoA. 3,22-Dioxochol-4-en-24-oyl-CoA + CoA <=> 3-Oxopregnene-20-carboxyl-CoA + Acetyl-CoA (R13471, EC 2.3.1.16). Catalysed by acetyl-CoA acyltransferase: MCOO_01310, fadA, MCOO_16590, MCOO_19840, MCOO_24260, ltp1.
  3-Oxo-4,17-pregnadiene-20-carboxyl-CoA <=> 17-Hydroxy-3-oxo-4-pregnene-20-carboxyl-CoA. 3-Oxo-4,17-pregnadiene-20-carboxyl-CoA + H2O <=> 17-Hydroxy-3-oxo-4-pregnene-20-carboxyl-CoA (R13473, EC 4.2.1.-). Catalysed by 3-oxo-4,17-pregnadiene-20-carboxyl-CoA hydratase alpha subunit: MCOO_26930; 3-oxo-4,17-pregnadiene-20-carboxyl-CoA hydratase beta subunit: MCOO_26920.
  17-Hydroxy-3-oxo-4-pregnene-20-carboxyl-CoA <=> Androstenedione. 17-Hydroxy-3-oxo-4-pregnene-20-carboxyl-CoA <=> Androstenedione + Propanoyl-CoA (R13474, EC 4.1.3.-). Catalysed by 17-hydroxy-3-oxo-4-pregnene-20-carboxyl-CoA lyase: ltp2 (MCOO_26910).
  (2E)-3-[(3aS,4S,5R,7aS)-5-Hydroxy-7a-methyl-1-oxooctahydro-1H-inden-4-yl]prop-2-enoyl-CoA <=> 3-[(3aS,4S,5R,7aS)-5-Hydroxy-7a-methyl-1-oxooctahydro-1H-inden-4-yl]-3-hydroxypropanoyl-CoA. (2E)-3-[(3aS,4S,5R,7aS)-5-Hydroxy-7a-methyl-1-oxooctahydro-1H-inden-4-yl]prop-2-enoyl-CoA + H2O <=> 3-[(3aS,4S,5R,7aS)-5-Hydroxy-7a-methyl-1-oxooctahydro-1H-inden-4-yl]-3-hydroxypropanoyl-CoA (R13477, EC 4.2.1.-). Catalysed by enoyl-CoA hydratase: MCOO_34090.
  3-[(3aS,4S,5R,7aS)-5-Hydroxy-7a-methyl-1-oxooctahydro-1H-inden-4-yl]-3-oxopropanoyl-CoA <=> (3aS,4S,5R,7aS)-5-Hydroxy-7a-methyl-1-oxooctahydro-1H-indene-4-carboxyl-CoA + Acetyl-CoA. 3-[(3aS,4S,5R,7aS)-5-Hydroxy-7a-methyl-1-oxooctahydro-1H-inden-4-yl]-3-oxopropanoyl-CoA + CoA <=> (3aS,4S,5R,7aS)-5-Hydroxy-7a-methyl-1-oxooctahydro-1H-indene-4-carboxyl-CoA + Acetyl-CoA (R13479, EC 2.3.1.16). Catalysed by acetyl-CoA acyltransferase: MCOO_01310, fadA, MCOO_16590, MCOO_19840, MCOO_24260, ltp1.
  (3aS,4S,5R,7aS)-5-Hydroxy-7a-methyl-1-oxooctahydro-1H-indene-4-carboxyl-CoA <=> (7aS)-7a-Methyl-1,5-dioxo-2,3,5,6,7,7a-hexahydro-1H-indene-4-carboxyl-CoA (R13480). Catalysed by hydroxylacyl dehydrogenase: MCOO_27170; acyl-CoA dehydrogenase: MCOO_27080.
  (3R)-2-(2-carboxyethyl)-3-methyl-6-oxocyclohex-1-ene-1-carboxyl-CoA <=> 9-Carboxy-6-methyl-3,7-dioxononanoyl-CoA. (3R)-2-(2-carboxyethyl)-3-methyl-6-oxocyclohex-1-ene-1-carboxyl-CoA + H2O <=> 9-Carboxy-6-methyl-3,7-dioxononanoyl-CoA (R13482, EC 4.1.-.-). Catalysed by COCHEA-CoA hydrolase alpha subunit: MCOO_27060; COCHEA-CoA hydrolase beta subunit: MCOO_27070.
  9-Carboxy-6-methyl-3,7-dioxononanoyl-CoA <=> 7-Carboxy-4-methyl-5-oxoheptanoyl-CoA. 9-Carboxy-6-methyl-3,7-dioxononanoyl-CoA + CoA <=> 7-Carboxy-4-methyl-5-oxoheptanoyl-CoA + Acetyl-CoA (R13483, EC 2.3.1.16). Catalysed by acetyl-CoA acyltransferase: MCOO_01310, fadA, MCOO_16590, MCOO_19840, MCOO_24260, ltp1.

Other genes on the map
  mcr (MCOO_19760): alpha-methylacyl-CoA racemase [K01796; EC 5.1.99.4]
  far (MCOO_23720): alpha-methylacyl-CoA racemase [K01796; EC 5.1.99.4]
  fadE28 (MCOO_26950): acyl-CoA dehydrogenase [K22821; EC 1.3.99.-]
  fadE29 (MCOO_26940): acyl-CoA dehydrogenase [K22822; EC 1.3.99.-]
  fadE33 (MCOO_27220): 5OH-HIP-CoA dehydrogenase [K28221; EC 1.3.99.-]
  MCOO_27030: 3-hydroxyl acyl-CoA dehydrogenase [K28225; EC 1.1.-.-]
  MCOO_27050: HIEC-CoA hydrolase [K28227; EC 4.1.-.-]
  MCOO_27200: acyl-CoA dehydrogenase [K28230; EC 1.3.99.-]
  MCOO_26300: enoyl-CoA hydratase [K28232; EC 4.2.1.-]

Name of this pathway: Microbial metabolism in diverse environments - Mycobacterium cookii
KEGG pathway mcoo01120

Modules complete in this genome
  Pentose phosphate pathway (Pentose phosphate cycle) (M00004)
  Pentose phosphate pathway, oxidative phase, glucose-6P => ribulose-5P (M00006)
  Pentose phosphate pathway, non-oxidative phase, fructose-6P => ribose-5P (M00007)
  Assimilatory sulfate reduction, sulfate => H2S (M00176)
  Trans-cinnamate degradation, trans-cinnamate => acetyl-CoA (M00545)
  Phosphate acetyltransferase-acetate kinase pathway, acetyl-CoA => acetate (M00579)
  CAM (Crassulacean acid metabolism), dark (M00168)

Related pathways
  Glycolysis / Gluconeogenesis; Citrate cycle (TCA cycle); Pentose phosphate pathway; Fructose and mannose metabolism; Ascorbate and aldarate metabolism; Purine metabolism; Glycine, serine and threonine metabolism; Lysine biosynthesis; Lysine degradation; Tyrosine metabolism; Phenylalanine metabolism; Chlorocyclohexane and chlorobenzene degradation; Benzoate degradation; Fluorobenzoate degradation; Inositol phosphate metabolism; Pyruvate metabolism; Dioxin degradation; Xylene degradation; Toluene degradation; Chloroalkane and chloroalkene degradation; Naphthalene degradation; Aminobenzoate degradation; Glyoxylate and dicarboxylate metabolism; Nitrotoluene degradation; Styrene degradation; Methane metabolism; Vitamin B6 metabolism; Nicotinate and nicotinamide metabolism; Limonene degradation; Pinene, camphor and geraniol degradation; Nitrogen metabolism; Sulfur metabolism; Caprolactam degradation; Steroid degradation
